# Protein export - Candidatus Profftella armatura (Diaphorina cf. continua)
KEGG pathway parm03060
Organism: Candidatus Profftella armatura (Diaphorina cf. continua) (Prokaryotes > Bacteria > Betaproteobacteria > Profftella)
Projected from a reference pathway through KEGG orthologs, so not all of it need apply to this organism.
Only part of this genome's gene assignments is listed here.
Class: Genetic Information Processing > Folding, sorting and degradation

Genes
* secA (PADco_1470): preprotein translocase subunit SecA [K03070; EC 7.4.2.8]
* secE (PADco_0160): preprotein translocase subunit SecE [K03073]
* secG (PADco_1050): preprotein translocase subunit SecG [K03075]
* secY (PADco_0480): preprotein translocase subunit SecY [K03076]
* lspA (PADco_3570): signal peptidase II [K03101; EC 3.4.23.36]
* ffh (PADco_0580): signal recognition particle subunit SRP54 [K03106; EC 3.6.5.4]
* ftsY (PADco_2180): fused signal recognition particle receptor [K03110]
* yidC (PADco_2990): YidC/Oxa1 family membrane protein insertase [K03217]
